Pathway: Glycerolipid metabolism - Thalassotalea sp. LPB0316
KEGG pathway thab00561
Organism: Thalassotalea sp. LPB0316 (Prokaryotes > Bacteria > other Gammaproteobacteria > Thalassotalea)
Derived from the reference map by orthology, which does not show that the pathway is active here.
Class: Metabolism > Lipid metabolism

[Reactions]
  sn-Glycerol 3-phosphate => 1-Acyl-sn-glycerol 3-phosphate. sn-Glycerol 3-phosphate + Acyl-CoA <=> 1-Acyl-sn-glycerol 3-phosphate + CoA (R00851, EC 2.3.1.15). Catalysed by glycerol-3-phosphate O-acyltransferase: plsB (LP316_04055).
  1-Acyl-sn-glycerol 3-phosphate => Phosphatidate. Phosphatidate + CoA <=> 1-Acyl-sn-glycerol 3-phosphate + Acyl-CoA (R02241, EC 2.3.1.51). Catalysed by 1-acyl-sn-glycerol-3-phosphate acyltransferase: LP316_05740.
  Glycerol => sn-Glycerol 3-phosphate. ATP + Glycerol <=> ADP + sn-Glycerol 3-phosphate (R00847, EC 2.7.1.30). Catalysed by glycerol kinase: glpK (LP316_00435).
  Acyl phosphate + sn-Glycerol 3-phosphate => 1-Acyl-sn-glycerol 3-phosphate. Acyl phosphate + sn-Glycerol 3-phosphate <=> 1-Acyl-sn-glycerol 3-phosphate + Orthophosphate (R12241, EC 2.3.1.275). Catalysed by acyl phosphate:glycerol-3-phosphate acyltransferase: plsY (LP316_00225).
  D-Glycerate => 3-Phospho-D-glycerate. ATP + D-Glycerate <=> ADP + 3-Phospho-D-glycerate (R01514, EC 2.7.1.31). Catalysed by D-glycerate 3-kinase: LP316_04440.
  Acyl-[acyl-carrier protein] => Acyl phosphate. Acyl-[acyl-carrier protein] + Orthophosphate <=> Acyl phosphate + Acyl-carrier protein (R12240, EC 2.3.1.274). Catalysed by phosphate acyltransferase: plsX (LP316_10760).
